# Pinene, camphor and geraniol degradation - Polaribacter sp. BM10
KEGG pathway pola00907
Organism: Polaribacter sp. BM10 (Prokaryotes > Bacteria > Bacteroidota > Polaribacter)
Derived from the reference map by orthology, which does not show that the pathway is active here.
Class: Metabolism > Metabolism of terpenoids and polyketides

[Reactions]
* 3-Hydroxy-3-(4-methylpent-3-en-1-yl)glutaryl-CoA => 7-Methyl-3-oxo-6-octenoyl-CoA. 3-Hydroxy-3-(4-methylpent-3-en-1-yl)glutaryl-CoA <=> 7-Methyl-3-oxo-6-octenoyl-CoA + Acetate (R08090, EC 4.1.3.4). Catalysed by hydroxymethylglutaryl-CoA lyase: BXQ17_04635.
* 7-Methyl-3-oxo-6-octenoyl-CoA => 5-Methylhex-4-enoyl-CoA. 7-Methyl-3-oxo-6-octenoyl-CoA + CoA <=> 5-Methylhex-4-enoyl-CoA + Acetyl-CoA (R08091, EC 2.3.1.16). Catalysed by acetyl-CoA acyltransferase: BXQ17_00105.
* 5-Methyl-3-oxo-4-hexenoyl-CoA => 3-Methylcrotonyl-CoA. 5-Methyl-3-oxo-4-hexenoyl-CoA + CoA <=> 3-Methylcrotonyl-CoA + Acetyl-CoA (R08095, EC 2.3.1.16). Catalysed by acetyl-CoA acyltransferase: BXQ17_00105.
